A KEGG organism pathway
Organism: Brucella melitensis M28 (Prokaryotes > Bacteria > Alphaproteobacteria > Brucella)
Projected from a reference pathway through KEGG orthologs, so not all of it need apply to this organism.
Only part of this genome's gene assignments is listed here.

Genes
ruvC (BM28_A1706): Crossover junction endodeoxyribonuclease RuvC [K01159; EC 3.1.21.10]
dnaG (BM28_A1490): DNA primase [K02316; EC 2.7.7.101]
polA (BM28_A0131): DNA polymerase I [K02335; EC 2.7.7.7]
dnaE (BM28_A0836): DNA polymerase III subunit alpha [K02337; EC 2.7.7.7]
dnaN (BM28_A0002): DNA polymerase III, beta chain [K02338; EC 2.7.7.7]
BM28_A0698: DNA polymerase III chi subunit, HolC [K02339; EC 2.7.7.7]
holA (BM28_A2041): DNA polymerase III subunit delta [K02340; EC 2.7.7.7]
BM28_A1003: DNA polymerase III subunit delta' [K02341; EC 2.7.7.7]
BM28_A2057: DNA polymerase III subunit epsilon [K02342; EC 2.7.7.7]
BM28_B0596: DNA polymerase III, epsilon subunit [K02342; EC 2.7.7.7]
BM28_B0984: DNA polymerase III subunit epsilon [K02342; EC 2.7.7.7]
dnaX (BM28_A0035): DNA polymerase III subunits gamma and tau [K02343; EC 2.7.7.7]
BM28_A1113: single-strand binding protein [K03111]
ruvA (BM28_A1705): Bacterial DNA recombination protein, RuvA [K03550]
ruvB (BM28_A1704): Holliday junction DNA helicase RuvB [K03551; EC 5.6.2.4]
recA (BM28_A1211): RecA bacterial DNA recombination protein [K03553]
recO (BM28_A0674): Recombination protein O, RecO [K03584]
recF (BM28_A0003): recombination protein F [K03629]
recN (BM28_A1434): DNA repair protein RecN [K03631]
recG (BM28_B0553): ATP-dependent DNA helicase RecG [K03655; EC 5.6.2.4]
BM28_A1426: ATP-dependent DNA helicase PcrA [K03657; EC 5.6.2.4]
priA (BM28_A1796): primosome assembly protein PriA [K04066; EC 5.6.2.4]
recR (BM28_A0033): recombination protein RecR [K06187]
recJ (BM28_A1280): single-stranded-DNA-specific exonuclease RecJ [K07462; EC 3.1.-.-]
addA (BM28_A2089): ATP-dependent helicase/nuclease subunit A [K16898; EC 5.6.2.4, 3.1.-.-]
addB (BM28_A2088): ATP-dependent helicase/nuclease subunit B [K16899; EC 5.6.2.4, 3.1.-.-]

The pathway described above: Homologous recombination - Brucella melitensis M28
KEGG pathway bmz03440
Class: Genetic Information Processing > Replication and repair
